Pathway: Biosynthesis of secondary metabolites - Ehrlichia sp. JZT12
KEGG pathway ehj01110
Organism: Ehrlichia sp. JZT12 (Prokaryotes > Bacteria > Alphaproteobacteria > Ehrlichia)
Projected from a reference pathway through KEGG orthologs, so not all of it need apply to this organism.
Class: Pathway map

Riboflavin biosynthesis, plants and bacteria, GTP => riboflavin/FMN/FAD (module M00125, partly present):
(1) GTP <=> 2,5-Diamino-6-(5-phospho-D-ribosylamino)pyrimidin-4(3H)-one. GTP + 4 H2O <=> Formate + 2,5-Diamino-6-(5-phospho-D-ribosylamino)pyrimidin-4(3H)-one + 2 Orthophosphate (R00425, EC 3.5.4.25). Catalysed by GTP cyclohydrolase II: ribA (K6025_00605).
(2) 2,5-Diamino-6-(5-phospho-D-ribosylamino)pyrimidin-4(3H)-one <=> 5-Amino-6-(5'-phosphoribosylamino)uracil. 2,5-Diamino-6-(5-phospho-D-ribosylamino)pyrimidin-4(3H)-one + H2O <=> 5-Amino-6-(5'-phosphoribosylamino)uracil + Ammonia (R03459, EC 3.5.4.26). Catalysed by diaminohydroxyphosphoribosylaminopyrimidine deaminase / 5-amino-6-(5-phosphoribosylamino)uracil reductase: ribD (K6025_00015).
(3) 5-Amino-6-(5'-phosphoribosylamino)uracil <=> 5-Amino-6-(5'-phospho-D-ribitylamino)uracil. 5-Amino-6-(5'-phospho-D-ribitylamino)uracil + NADP+ <=> 5-Amino-6-(5'-phosphoribosylamino)uracil + NADPH + H+ (R03458, EC 1.1.1.193). Catalysed by diaminohydroxyphosphoribosylaminopyrimidine deaminase / 5-amino-6-(5-phosphoribosylamino)uracil reductase: ribD.
(4) 5-Amino-6-(5'-phospho-D-ribitylamino)uracil <=> 5-Amino-6-(1-D-ribitylamino)uracil. Reaction R07280. No gene is listed for this step.
(5) New starting compound: D-Ribulose 5-phosphate <=> L-3,4-Dihydroxybutan-2-one 4-phosphate. D-Ribulose 5-phosphate <=> L-3,4-Dihydroxybutan-2-one 4-phosphate + Formate (R07281, EC 4.1.99.12). Catalysed by 3,4-dihydroxy 2-butanone 4-phosphate synthase: ribB (K6025_00180).
(6) 5-Amino-6-(1-D-ribitylamino)uracil + L-3,4-Dihydroxybutan-2-one 4-phosphate <=> 6,7-Dimethyl-8-(D-ribityl)lumazine. 5-Amino-6-(1-D-ribitylamino)uracil + L-3,4-Dihydroxybutan-2-one 4-phosphate <=> 6,7-Dimethyl-8-(D-ribityl)lumazine + 2 H2O + Orthophosphate (R04457, EC 2.5.1.78). Catalysed by 6,7-dimethyl-8-ribityllumazine synthase: K6025_02305.
(7) 6,7-Dimethyl-8-(D-ribityl)lumazine <=> Riboflavin. 2 6,7-Dimethyl-8-(D-ribityl)lumazine <=> Riboflavin + 5-Amino-6-(1-D-ribitylamino)uracil (R00066, EC 2.5.1.9). Catalysed by riboflavin synthase: K6025_05350.
(8) Riboflavin <=> FMN. ATP + Riboflavin <=> ADP + FMN (R00549, EC 2.7.1.26). Catalysed by riboflavin kinase / FMN adenylyltransferase: K6025_01195.
(9) FMN <=> FAD. ATP + FMN <=> Diphosphate + FAD (R00161, EC 2.7.7.2). Catalysed by riboflavin kinase / FMN adenylyltransferase: K6025_01195.

Ubiquinone biosynthesis, prokaryotes, chorismate (+ polyprenyl-PP) => ubiquinol (module M00117, partly present):
(1) Chorismate <=> 4-Hydroxybenzoate. Reaction R01302. No gene is listed for this step.
(2) 4-Hydroxybenzoate + all-trans-Polyprenyl diphosphate <=> 4-Hydroxy-3-polyprenylbenzoate. all-trans-Polyprenyl diphosphate + 4-Hydroxybenzoate <=> 4-Hydroxy-3-polyprenylbenzoate + Diphosphate (R05000, EC 2.5.1.39). Catalysed by 4-hydroxybenzoate polyprenyltransferase: K6025_04155, ubiA (K6025_04160).
(3) 4-Hydroxy-3-polyprenylbenzoate <=> 2-Polyprenylphenol. Reaction R04985. No gene is listed for this step.
(4) 2-Polyprenylphenol <=> 2-Polyprenyl-6-hydroxyphenol. Reaction R08768. No gene is listed for this step.
(5) 2-Polyprenyl-6-hydroxyphenol <=> 2-Polyprenyl-6-methoxyphenol. 2-Polyprenyl-6-hydroxyphenol + S-Adenosyl-L-methionine <=> 2-Polyprenyl-6-methoxyphenol + S-Adenosyl-L-homocysteine (R08769, EC 2.1.1.222). Catalysed by 2-polyprenyl-6-hydroxyphenyl methylase / 3-demethylubiquinone-9 3-methyltransferase: ubiG (K6025_03160).
(6) 2-Polyprenyl-6-methoxyphenol <=> 2-Methoxy-6-all-trans-polyprenyl-1,4-benzoquinol. 2-Polyprenyl-6-methoxyphenol + Oxygen <=> 2-Methoxy-6-all-trans-polyprenyl-1,4-benzoquinol + H2O (R12658, EC 1.14.13.-). Catalysed by 2-octaprenyl-6-methoxyphenol hydroxylase: K6025_00720.
(7) 2-Methoxy-6-all-trans-polyprenyl-1,4-benzoquinol <=> 5-Methoxy-2-methyl-3-(all-trans-polyprenyl)benzene-1,4-diol. S-Adenosyl-L-methionine + 2-Methoxy-6-all-trans-polyprenyl-1,4-benzoquinol <=> S-Adenosyl-L-homocysteine + 5-Methoxy-2-methyl-3-(all-trans-polyprenyl)benzene-1,4-diol (R09737, EC 2.1.1.201). Catalysed by demethylmenaquinone methyltransferase / 2-methoxy-6-polyprenyl-1,4-benzoquinol methylase: ubiE (K6025_01430).
(8) 5-Methoxy-2-methyl-3-(all-trans-polyprenyl)benzene-1,4-diol <=> 3-Demethylubiquinol. 5-Methoxy-2-methyl-3-(all-trans-polyprenyl)benzene-1,4-diol + Reduced acceptor + Oxygen <=> 3-Demethylubiquinol + Acceptor + H2O (R12067, EC 1.14.99.60). Catalysed by 3-demethoxyubiquinol 3-hydroxylase: K6025_01950.
(9) 3-Demethylubiquinol <=> Ubiquinol. S-Adenosyl-L-methionine + 3-Demethylubiquinol <=> S-Adenosyl-L-homocysteine + Ubiquinol (R12657, EC 2.1.1.64). Catalysed by 2-polyprenyl-6-hydroxyphenyl methylase / 3-demethylubiquinone-9 3-methyltransferase: ubiG.

Lysine biosynthesis, DAP aminotransferase pathway, aspartate => lysine (module M00527, partly present):
(1) L-Aspartate <=> 4-Phospho-L-aspartate. ATP + L-Aspartate <=> ADP + 4-Phospho-L-aspartate (R00480, EC 2.7.2.4). Catalysed by aspartate kinase: K6025_01420.
(2) 4-Phospho-L-aspartate <=> L-Aspartate 4-semialdehyde. L-Aspartate 4-semialdehyde + Orthophosphate + NADP+ <=> 4-Phospho-L-aspartate + NADPH + H+ (R02291, EC 1.2.1.11). Catalysed by aspartate-semialdehyde dehydrogenase: K6025_00735.
(3) L-Aspartate 4-semialdehyde <=> (2S,4S)-4-Hydroxy-2,3,4,5-tetrahydrodipicolinate. L-Aspartate 4-semialdehyde + Pyruvate <=> (2S,4S)-4-Hydroxy-2,3,4,5-tetrahydrodipicolinate + H2O (R10147, EC 4.3.3.7). Catalysed by 4-hydroxy-tetrahydrodipicolinate synthase: dapA (K6025_02125).
(4) (2S,4S)-4-Hydroxy-2,3,4,5-tetrahydrodipicolinate <=> 2,3,4,5-Tetrahydrodipicolinate. Reaction R04198 or R04199. No gene is listed for this step.
(5) 2,3,4,5-Tetrahydrodipicolinate <=> LL-2,6-Diaminoheptanedioate. Reaction R07613. No gene is listed for this step.
(6) LL-2,6-Diaminoheptanedioate <=> meso-2,6-Diaminoheptanedioate (R02735, EC 5.1.1.7). Catalysed by diaminopimelate epimerase: dapF (K6025_00585).
(7) meso-2,6-Diaminoheptanedioate <=> L-Lysine. meso-2,6-Diaminoheptanedioate <=> L-Lysine + CO2 (R00451, EC 4.1.1.20). Catalysed by diaminopimelate decarboxylase: lysA (K6025_03955).

Heme biosynthesis, plants and bacteria, glutamate => heme (module M00121, partly present):
(1) L-Glutamate <=> L-Glutamyl-tRNA(Glu). tRNA(Glu) + L-Glutamate + ATP <=> L-Glutamyl-tRNA(Glu) + Diphosphate + AMP (R05578, EC 6.1.1.17). Catalysed by glutamyl-tRNA synthetase: gltX (K6025_05470).
(2) L-Glutamyl-tRNA(Glu) <=> (S)-4-Amino-5-oxopentanoate. Reaction R04109. No gene is listed for this step.
(3) (S)-4-Amino-5-oxopentanoate <=> 5-Aminolevulinate. Reaction R02272. No gene is listed for this step.
(4) 5-Aminolevulinate <=> Porphobilinogen. 2 5-Aminolevulinate <=> Porphobilinogen + 2 H2O (R00036, EC 4.2.1.24). Catalysed by porphobilinogen synthase: hemB (K6025_02150).
(5) Porphobilinogen <=> Hydroxymethylbilane. Reaction R00084. No gene is listed for this step.
(6) Hydroxymethylbilane <=> Uroporphyrinogen III. Hydroxymethylbilane <=> Uroporphyrinogen III + H2O (R03165, EC 4.2.1.75). Catalysed by uroporphyrinogen-III synthase: K6025_03975.
(7) Uroporphyrinogen III <=> Coproporphyrinogen III. Uroporphyrinogen III <=> Coproporphyrinogen III + 4 CO2 (R03197, EC 4.1.1.37). Catalysed by uroporphyrinogen decarboxylase: hemE (K6025_00670).
(8) Coproporphyrinogen III <=> Protoporphyrinogen IX. Reaction R03220 or R06895. No gene is listed for this step.
(9) Protoporphyrinogen IX => Protoporphyrin. Protoporphyrinogen IX + 3 Acceptor <=> Protoporphyrin + 3 Reduced acceptor (R12605, EC 1.3.99.-). Catalysed by protoporphyrinogen IX oxidase: K6025_00115.
(10) Protoporphyrin <=> Heme. Protoporphyrin + Fe2+ <=> Heme + 2 H+ (R00310, EC 4.98.1.1). Catalysed by protoporphyrin/coproporphyrin ferrochelatase: hemH (K6025_04375).

Glyoxylate cycle (module M00012, partly present):
(1) Acetyl-CoA + Oxaloacetate <=> Citrate. Citrate + CoA <=> Acetyl-CoA + H2O + Oxaloacetate (R00351, EC 2.3.3.1). Catalysed by citrate synthase: K6025_00230.
(2) Citrate <=> cis-Aconitate. Citrate <=> cis-Aconitate + H2O (R01325, EC 4.2.1.3). Catalysed by aconitate hydratase A / 2-methylisocitrate dehydratase: acnA (K6025_01320).
(3) cis-Aconitate <=> Isocitrate. Isocitrate <=> cis-Aconitate + H2O (R01900, EC 4.2.1.3). Catalysed by aconitate hydratase A / 2-methylisocitrate dehydratase: acnA.
(4) Isocitrate <=> Glyoxylate. Reaction R00479. No gene is listed for this step.
(5) Acetyl-CoA + Glyoxylate => (S)-Malate. Reaction R00472 or R00473 then R10612. No gene is listed for this step.
(6) (S)-Malate <=> Oxaloacetate. (S)-Malate + NAD+ <=> Oxaloacetate + NADH + H+ (R00342, EC 1.1.1.37). Catalysed by malate dehydrogenase: mdh (K6025_03140).

C5 isoprenoid biosynthesis, non-mevalonate pathway (module M00096, partly present):
(1) D-Glyceraldehyde 3-phosphate + Pyruvate <=> 1-Deoxy-D-xylulose 5-phosphate. Reaction R05636. No gene is listed for this step.
(2) 1-Deoxy-D-xylulose 5-phosphate <=> 2-C-Methyl-D-erythritol 4-phosphate. Reaction R05688. No gene is listed for this step.
(3) 2-C-Methyl-D-erythritol 4-phosphate <=> 4-(Cytidine 5'-diphospho)-2-C-methyl-D-erythritol. 2-C-Methyl-D-erythritol 4-phosphate + CTP <=> 4-(Cytidine 5'-diphospho)-2-C-methyl-D-erythritol + Diphosphate (R05633, EC 2.7.7.60). Catalysed by 2-C-methyl-D-erythritol 4-phosphate cytidylyltransferase / 2-C-methyl-D-erythritol 2,4-cyclodiphosphate synthase: K6025_00075.
(4) 4-(Cytidine 5'-diphospho)-2-C-methyl-D-erythritol <=> 2-Phospho-4-(cytidine 5'-diphospho)-2-C-methyl-D-erythritol. 4-(Cytidine 5'-diphospho)-2-C-methyl-D-erythritol + ATP <=> 2-Phospho-4-(cytidine 5'-diphospho)-2-C-methyl-D-erythritol + ADP (R05634, EC 2.7.1.148). Catalysed by 4-diphosphocytidyl-2-C-methyl-D-erythritol kinase: K6025_02415.
(5) 2-Phospho-4-(cytidine 5'-diphospho)-2-C-methyl-D-erythritol <=> 2-C-Methyl-D-erythritol 2,4-cyclodiphosphate. 2-Phospho-4-(cytidine 5'-diphospho)-2-C-methyl-D-erythritol <=> 2-C-Methyl-D-erythritol 2,4-cyclodiphosphate + CMP (R05637, EC 4.6.1.12). Catalysed by 2-C-methyl-D-erythritol 2,4-cyclodiphosphate synthase: ispF (K6025_00080); 2-C-methyl-D-erythritol 4-phosphate cytidylyltransferase / 2-C-methyl-D-erythritol 2,4-cyclodiphosphate synthase: K6025_00075.
(6) 2-C-Methyl-D-erythritol 2,4-cyclodiphosphate <=> 1-Hydroxy-2-methyl-2-butenyl 4-diphosphate. Reaction R08689 or R10859. No gene is listed for this step.
(7) 1-Hydroxy-2-methyl-2-butenyl 4-diphosphate <=> Isopentenyl diphosphate. 1-Hydroxy-2-methyl-2-butenyl 4-diphosphate + 2 Reduced ferredoxin + 2 H+ <=> Isopentenyl diphosphate + 2 Oxidized ferredoxin + H2O (R05884, EC 1.17.7.4). Catalysed by 4-hydroxy-3-methylbut-2-en-1-yl diphosphate reductase: ispH (K6025_03855).
(8) Isopentenyl diphosphate <=> Dimethylallyl diphosphate. Reaction R01123. No gene is listed for this step.

Ornithine-ammonia cycle (module M00978, partly present):
(1) Ammonia <=> L-Glutamine. ATP + L-Glutamate + Ammonia <=> ADP + Orthophosphate + L-Glutamine (R00253, EC 6.3.1.2). Catalysed by glutamine synthetase: glnA (K6025_00440).
(2) L-Glutamine <=> Carbamoyl phosphate. 2 ATP + L-Glutamine + HCO3- + H2O <=> 2 ADP + Orthophosphate + L-Glutamate + Carbamoyl phosphate (R00575, EC 6.3.5.5). Catalysed by carbamoyl-phosphate synthase large subunit: carB (K6025_04445); carbamoyl-phosphate synthase small subunit: carA (K6025_03850).
(3) Carbamoyl phosphate <=> L-Citrulline. Carbamoyl phosphate + L-Ornithine <=> Orthophosphate + L-Citrulline (R01398, EC 2.1.3.3). Catalysed by ornithine carbamoyltransferase: argF (K6025_00480).
(4) L-Citrulline <=> N-(L-Arginino)succinate. ATP + L-Citrulline + L-Aspartate <=> AMP + Diphosphate + N-(L-Arginino)succinate (R01954, EC 6.3.4.5). Catalysed by argininosuccinate synthase: K6025_02960.
(5) N-(L-Arginino)succinate <=> L-Arginine. Reaction R01086. No gene is listed for this step.
(6) L-Arginine <=> CO2 + Ammonia. Reaction R13308. No gene is listed for this step.

C10-C20 isoprenoid biosynthesis, bacteria (module M00364, partly present):
(1) Dimethylallyl diphosphate + Isopentenyl diphosphate <=> Geranyl diphosphate. Dimethylallyl diphosphate + Isopentenyl diphosphate <=> Diphosphate + Geranyl diphosphate (R01658, EC 2.5.1.1). Catalysed by farnesyl diphosphate synthase: K6025_04090.
(2) Geranyl diphosphate + Isopentenyl diphosphate <=> trans,trans-Farnesyl diphosphate. Geranyl diphosphate + Isopentenyl diphosphate <=> Diphosphate + trans,trans-Farnesyl diphosphate (R02003, EC 2.5.1.10). Catalysed by farnesyl diphosphate synthase: K6025_04090.
(3) trans,trans-Farnesyl diphosphate + Isopentenyl diphosphate <=> Geranylgeranyl diphosphate. Reaction R02061. No gene is listed for this step.

Further reactions:
2-Phosphoglycolate <=> Glycolate. 2-Phosphoglycolate + H2O <=> Glycolate + Orthophosphate (R01334, EC 3.1.3.18). Catalysed by phosphoglycolate phosphatase: K6025_04630.
Glycine <=> L-Serine. 5,10-Methylenetetrahydrofolate + Glycine + H2O <=> Tetrahydrofolate + L-Serine (R00945, EC 2.1.2.1). Catalysed by glycine hydroxymethyltransferase: K6025_04725.
Glycine <=> Ammonia. Glycine + Tetrahydrofolate + NAD+ <=> 5,10-Methylenetetrahydrofolate + Ammonia + CO2 + NADH + H+ (R01221, EC 1.4.1.27). Catalysed by dihydrolipoyl dehydrogenase: lpdA (K6025_01450), lpdA (K6025_03830).
Demethylmenaquinol <=> Menaquinol. Demethylmenaquinol + S-Adenosyl-L-methionine <=> Menaquinol + S-Adenosyl-L-homocysteine (R09736, EC 2.1.1.163). Catalysed by demethylmenaquinone methyltransferase / 2-methoxy-6-polyprenyl-1,4-benzoquinol methylase: ubiE.
Glycine <=> 5-Aminolevulinate. Succinyl-CoA + Glycine <=> 5-Aminolevulinate + CoA + CO2 (R00830, EC 2.3.1.37). Catalysed by 5-aminolevulinate synthase: hemA (K6025_00425).
Anthraniloyl-CoA <=> 2-Methylquinolin-4-ol. Anthraniloyl-CoA + 2 Malonyl-CoA <=> 2-Methylquinolin-4-ol + 3 CO2 + 3 CoA (R12049, EC 2.3.1.-). Catalysed by acyl carrier protein: K6025_01890.
L-Methionine <=> S-Adenosyl-L-methionine. Orthophosphate + Diphosphate + S-Adenosyl-L-methionine <=> ATP + L-Methionine + H2O (R00177, EC 2.5.1.6). Catalysed by S-adenosylmethionine synthetase: metK (K6025_00730).
Shikimate 3-phosphate <=> 5-O-(1-Carboxyvinyl)-3-phosphoshikimate. Phosphoenolpyruvate + Shikimate 3-phosphate <=> Orthophosphate + 5-O-(1-Carboxyvinyl)-3-phosphoshikimate (R03460, EC 2.5.1.19). Catalysed by 3-phosphoshikimate 1-carboxyvinyltransferase: K6025_01710.
Phenylpyruvate <=> L-Phenylalanine. L-Phenylalanine + 2-Oxoglutarate <=> Phenylpyruvate + L-Glutamate (R00694, EC 2.6.1.1). Catalysed by aspartate aminotransferase: K6025_02505.
L-Glutamate + L-Cysteine => gamma-L-Glutamyl-L-cysteine. ATP + L-Glutamate + L-Cysteine <=> ADP + Orthophosphate + gamma-L-Glutamyl-L-cysteine (R00894, EC 6.3.2.2). Catalysed by glutamate---cysteine ligase: gshA (K6025_00225).
Acyl-carrier protein + Malonyl-CoA <=> Malonyl-[acyl-carrier protein]. Malonyl-CoA + Acyl-carrier protein <=> CoA + Malonyl-[acyl-carrier protein] (R01626, EC 2.3.1.39). Catalysed by [acyl-carrier-protein] S-malonyltransferase: fabD (K6025_05390).
Malonyl-CoA <=> Dodecanoyl-[acyl-carrier protein]. Malonyl-CoA + Acetyl-CoA <=> Dodecanoyl-[acyl-carrier protein] (R11671). Catalysed by 3-oxoacyl-[acyl-carrier protein] reductase: fabG (K6025_03005); [acyl-carrier-protein] S-malonyltransferase: fabD.
L-Aspartate <=> Oxaloacetate. L-Aspartate + 2-Oxoglutarate <=> Oxaloacetate + L-Glutamate (R00355, EC 2.6.1.1). Catalysed by aspartate aminotransferase: K6025_02505.
Glycerone phosphate <=> sn-Glycerol 1-phosphate. sn-Glycerol 1-phosphate + NAD+ <=> Glycerone phosphate + NADH + H+ (R05679, EC 1.1.1.261). Catalysed by glycerol-1-phosphate dehydrogenase [NAD(P)+]: K6025_01095.
Glycerone phosphate <=> sn-Glycerol 1-phosphate. sn-Glycerol 1-phosphate + NADP+ <=> Glycerone phosphate + NADPH + H+ (R05680, EC 1.1.1.261). Catalysed by glycerol-1-phosphate dehydrogenase [NAD(P)+]: K6025_01095.
Pyruvate <=> Acetyl-CoA. Pyruvate + CoA + NAD+ <=> Acetyl-CoA + CO2 + NADH + H+ (R00209, EC 1.2.1.104). Catalysed by pyruvate dehydrogenase E1 component subunit alpha: pdhA (K6025_05420); pyruvate dehydrogenase E1 component subunit beta: K6025_00110; dihydrolipoyl dehydrogenase: lpdA; pyruvate dehydrogenase E2 component (dihydrolipoyllysine-residue acetyltransferase): K6025_00400.
L-Tyrosine <=> 3-(4-Hydroxyphenyl)pyruvate. L-Tyrosine + 2-Oxoglutarate <=> 3-(4-Hydroxyphenyl)pyruvate + L-Glutamate (R00734, EC 2.6.1.1). Catalysed by aspartate aminotransferase: K6025_02505.
Dimethylallyl diphosphate <=> tRNA containing 6-isopentenyladenosine. Dimethylallyl diphosphate + tRNA adenine <=> Diphosphate + tRNA containing 6-isopentenyladenosine (R01122, EC 2.5.1.75). Catalysed by tRNA dimethylallyltransferase: miaA (K6025_03500).
Dimethylallyl diphosphate <=> 1-Hydroxy-2-methyl-2-butenyl 4-diphosphate. Dimethylallyl diphosphate + 2 Oxidized ferredoxin + H2O <=> 1-Hydroxy-2-methyl-2-butenyl 4-diphosphate + 2 Reduced ferredoxin + 2 H+ (R08210, EC 1.17.7.4). Catalysed by 4-hydroxy-3-methylbut-2-en-1-yl diphosphate reductase: ispH.
2-Oxoglutarate <=> Succinyl-CoA. 2-Oxoglutarate + CoA + NAD+ <=> Succinyl-CoA + CO2 + NADH + H+ (R08549, EC 1.2.1.105). Catalysed by 2-oxoglutarate dehydrogenase E1 component: K6025_02115; dihydrolipoyl dehydrogenase: lpdA; 2-oxoglutarate dehydrogenase E2 component (dihydrolipoamide succinyltransferase): odhB (K6025_01170).
L-Glutamate <=> N-Acetyl-L-glutamate. Acetyl-CoA + L-Glutamate <=> CoA + N-Acetyl-L-glutamate (R00259, EC 2.3.1.1). Catalysed by glutamate N-acetyltransferase / amino-acid N-acetyltransferase: argJ (K6025_02975).
N-Acetyl-L-glutamate <=> N-Acetyl-L-glutamate 5-phosphate. ATP + N-Acetyl-L-glutamate <=> ADP + N-Acetyl-L-glutamate 5-phosphate (R02649, EC 2.7.2.8). Catalysed by acetylglutamate kinase: argB (K6025_03450).
Uroporphyrinogen I <=> Coproporphyrinogen I. Uroporphyrinogen I <=> Coproporphyrinogen I + 4 CO2 (R04972, EC 4.1.1.37). Catalysed by uroporphyrinogen decarboxylase: hemE.
Heme <=> Heme O. Heme + H2O + trans,trans-Farnesyl diphosphate <=> Heme O + Diphosphate (R07411, EC 2.5.1.141). Catalysed by heme o synthase: cyoE (K6025_01405).
Heme O <=> Heme A. Heme O + H2O + 2 Acceptor <=> Heme A + 2 Reduced acceptor (R07412, EC 1.17.99.9). Catalysed by heme a synthase: K6025_04810.
3-Phospho-D-glycerate <=> 3-Phospho-D-glyceroyl phosphate. ATP + 3-Phospho-D-glycerate <=> ADP + 3-Phospho-D-glyceroyl phosphate (R01512, EC 2.7.2.3). Catalysed by phosphoglycerate kinase: K6025_00575.
2-Phospho-D-glycerate <=> Phosphoenolpyruvate. 2-Phospho-D-glycerate <=> Phosphoenolpyruvate + H2O (R00658, EC 4.2.1.11). Catalysed by enolase 1/2/3: eno (K6025_03665).
2-Phospho-D-glycerate <=> 3-Phospho-D-glycerate (R01518, EC 5.4.2.12). Catalysed by 2,3-bisphosphoglycerate-independent phosphoglycerate mutase: gpmI (K6025_03840).
Ammonia <=> L-Glutamine. L-Glutamine + H2O <=> L-Glutamate + Ammonia (R00256, EC 3.5.1.2, 6.3.5.5). Catalysed by carbamoyl-phosphate synthase large subunit: carB; carbamoyl-phosphate synthase small subunit: carA; phosphoribosylformylglycinamidine synthase subunit PurQ / glutaminase: K6025_04515.
L-Proline <=> (S)-1-Pyrroline-5-carboxylate. L-Proline + NAD+ <=> (S)-1-Pyrroline-5-carboxylate + NADH + H+ (R01248, EC 1.5.1.2). Catalysed by pyrroline-5-carboxylate reductase: K6025_00755.
L-Proline <=> (S)-1-Pyrroline-5-carboxylate. L-Proline + NADP+ <=> (S)-1-Pyrroline-5-carboxylate + NADPH + H+ (R01251, EC 1.5.1.2). Catalysed by pyrroline-5-carboxylate reductase: K6025_00755.
L-Proline <=> (S)-1-Pyrroline-5-carboxylate. L-Proline + Quinone <=> (S)-1-Pyrroline-5-carboxylate + Hydroquinone (R01253, EC 1.5.5.2). Catalysed by RHH-type transcriptional regulator, proline utilization regulon repressor / proline dehydrogenase / delta 1-pyrroline-5-carboxylate dehydrogenase: putA (K6025_03010).
CDP-diacylglycerol <=> Phosphatidylserine. CDP-diacylglycerol + L-Serine <=> CMP + Phosphatidylserine (R01800, EC 2.7.8.8). Catalysed by CDP-diacylglycerol---serine O-phosphatidyltransferase: K6025_02320.
Phosphatidylserine <=> Phosphatidylethanolamine. Phosphatidylserine <=> Phosphatidylethanolamine + CO2 (R02055, EC 4.1.1.65). Catalysed by phosphatidylserine decarboxylase: K6025_02325.
Phosphatidate <=> CDP-diacylglycerol. CTP + Phosphatidate <=> Diphosphate + CDP-diacylglycerol (R01799, EC 2.7.7.41). Catalysed by phosphatidate cytidylyltransferase: K6025_05105.
Phosphatidate <=> 1-Acyl-sn-glycerol 3-phosphate. Phosphatidate + CoA <=> 1-Acyl-sn-glycerol 3-phosphate + Acyl-CoA (R02241, EC 2.3.1.51). Catalysed by 1-acyl-sn-glycerol-3-phosphate acyltransferase: K6025_00505.
ADP <=> ATP. ATP + NDP <=> ADP + Nucleoside triphosphate (R00331, EC 2.7.4.6). Catalysed by nucleoside-diphosphate kinase: ndk (K6025_00975).
N-Acetyl-L-glutamate 5-semialdehyde <=> N-Acetyl-L-glutamate 5-phosphate. N-Acetyl-L-glutamate 5-semialdehyde + Orthophosphate + NADP+ <=> N-Acetyl-L-glutamate 5-phosphate + NADPH + H+ (R03443, EC 1.2.1.38). Catalysed by N-acetyl-gamma-glutamyl-phosphate reductase: argC (K6025_01360).
sn-Glycerol 3-phosphate <=> Glycerone phosphate. sn-Glycerol 3-phosphate + NAD+ <=> Glycerone phosphate + NADH + H+ (R00842, EC 1.1.1.94). Catalysed by glycerol-3-phosphate dehydrogenase (NAD(P)+): K6025_04600.
sn-Glycerol 3-phosphate <=> Glycerone phosphate. sn-Glycerol 3-phosphate + NADP+ <=> Glycerone phosphate + NADPH + H+ (R00844, EC 1.1.1.94). Catalysed by glycerol-3-phosphate dehydrogenase (NAD(P)+): K6025_04600.
sn-Glycerol 3-phosphate <=> 1-Acyl-sn-glycerol 3-phosphate. Acyl phosphate + sn-Glycerol 3-phosphate <=> 1-Acyl-sn-glycerol 3-phosphate + Orthophosphate (R12241, EC 2.3.1.275). Catalysed by acyl phosphate:glycerol-3-phosphate acyltransferase: plsY (K6025_00685).
D-Ribulose 5-phosphate <=> D-Xylulose 5-phosphate (R01529, EC 5.1.3.1). Catalysed by ribulose-phosphate 3-epimerase: rpe (K6025_00465).
2-Polyprenyl-6-methoxyphenol <=> 2-Polyprenyl-6-methoxy-1,4-benzoquinone. 2-Polyprenyl-6-methoxyphenol + Oxygen <=> 2-Polyprenyl-6-methoxy-1,4-benzoquinone + H2O (R08773, EC 1.14.13.-). Catalysed by 2-octaprenyl-6-methoxyphenol hydroxylase: K6025_00720.
2-Polyprenyl-6-methoxy-1,4-benzoquinone <=> 2-Polyprenyl-3-methyl-6-methoxy-1,4-benzoquinone. 2-Polyprenyl-6-methoxy-1,4-benzoquinone + S-Adenosyl-L-methionine <=> 2-Polyprenyl-3-methyl-6-methoxy-1,4-benzoquinone + S-Adenosyl-L-homocysteine (R08774). Catalysed by demethylmenaquinone methyltransferase / 2-methoxy-6-polyprenyl-1,4-benzoquinol methylase: ubiE.
2-Polyprenyl-3-methyl-6-methoxy-1,4-benzoquinone <=> 2-Polyprenyl-3-methyl-5-hydroxy-6-methoxy-1,4-benzoquinone. 2-Polyprenyl-3-methyl-6-methoxy-1,4-benzoquinone + Reduced acceptor + Oxygen <=> 2-Polyprenyl-3-methyl-5-hydroxy-6-methoxy-1,4-benzoquinone + Acceptor + H2O (R08775, EC 1.14.13.-). Catalysed by 3-demethoxyubiquinol 3-hydroxylase: K6025_01950.
D-Fructose 1,6-bisphosphate <=> Glycerone phosphate + D-Glyceraldehyde 3-phosphate (R01068, EC 4.1.2.13). Catalysed by fructose-bisphosphate aldolase, class I: K6025_00405.
D-Glyceraldehyde 3-phosphate <=> Glycerone phosphate (R01015, EC 5.3.1.1). Catalysed by triosephosphate isomerase (TIM): K6025_03115.
D-Glyceraldehyde 3-phosphate <=> 3-Phospho-D-glyceroyl phosphate. D-Glyceraldehyde 3-phosphate + Orthophosphate + NAD+ <=> 3-Phospho-D-glyceroyl phosphate + NADH + H+ (R01061, EC 1.2.1.12). Catalysed by glyceraldehyde 3-phosphate dehydrogenase (phosphorylating): gap (K6025_00765).
D-Glyceraldehyde 3-phosphate + D-Fructose 6-phosphate <=> D-Erythrose 4-phosphate + D-Xylulose 5-phosphate. D-Fructose 6-phosphate + D-Glyceraldehyde 3-phosphate <=> D-Erythrose 4-phosphate + D-Xylulose 5-phosphate (R01067, EC 2.2.1.1). Catalysed by transketolase: tkt (K6025_04055).
D-Glyceraldehyde 3-phosphate + Sedoheptulose 7-phosphate <=> D-Xylulose 5-phosphate + D-Ribose 5-phosphate. Sedoheptulose 7-phosphate + D-Glyceraldehyde 3-phosphate <=> D-Ribose 5-phosphate + D-Xylulose 5-phosphate (R01641, EC 2.2.1.1). Catalysed by transketolase: tkt.
D-Ribose 5-phosphate <=> 5-Phospho-alpha-D-ribose 1-diphosphate. ATP + D-Ribose 5-phosphate <=> AMP + 5-Phospho-alpha-D-ribose 1-diphosphate (R01049, EC 2.7.6.1). Catalysed by ribose-phosphate pyrophosphokinase: prs (K6025_01330).
D-Ribose 5-phosphate <=> D-Ribulose 5-phosphate (R01056, EC 5.3.1.6). Catalysed by ribose 5-phosphate isomerase B: rpiB (K6025_03155).
D-Glyceraldehyde 3-phosphate + Sedoheptulose 7-phosphate <=> D-Erythrose 4-phosphate + D-Fructose 6-phosphate. Sedoheptulose 7-phosphate + D-Glyceraldehyde 3-phosphate <=> D-Erythrose 4-phosphate + D-Fructose 6-phosphate (R08575, EC 2.2.1.2). Catalysed by transaldolase: K6025_03515.
D-Fructose 6-phosphate <=> D-Fructose 1,6-bisphosphate. D-Fructose 1,6-bisphosphate + H2O <=> D-Fructose 6-phosphate + Orthophosphate (R00762, EC 3.1.3.11). Catalysed by fructose-1,6-bisphosphatase II: glpX (K6025_04525).
2-Oxoadipate <=> Glutaryl-CoA. 2-Oxoadipate + CoA + NAD+ <=> Glutaryl-CoA + CO2 + NADH + H+ (R01933, EC 1.2.1.-). Catalysed by dihydrolipoyl dehydrogenase: lpdA; 2-oxoglutarate dehydrogenase E2 component (dihydrolipoamide succinyltransferase): odhB.
Propanoyl-CoA <=> (S)-Methylmalonyl-CoA. ATP + Propanoyl-CoA + HCO3- <=> ADP + Orthophosphate + (S)-Methylmalonyl-CoA (R01859, EC 6.4.1.3). Catalysed by propionyl-CoA carboxylase alpha subunit: K6025_03945; propionyl-CoA carboxylase beta subunit: K6025_03435.
(S)-Malate <=> Fumarate. (S)-Malate <=> Fumarate + H2O (R01082, EC 4.2.1.2). Catalysed by fumarate hydratase, class II: fumC (K6025_04455).
1D-myo-Inositol 3-phosphate <=> myo-Inositol. 1D-myo-Inositol 3-phosphate + H2O <=> myo-Inositol + Orthophosphate (R01187, EC 3.1.3.25). Catalysed by myo-inositol-1(or 4)-monophosphatase: K6025_02340.
Succinate <=> Succinyl-CoA. ATP + Succinate + CoA <=> ADP + Orthophosphate + Succinyl-CoA (R00405, EC 6.2.1.5). Catalysed by succinyl-CoA synthetase alpha subunit: sucD (K6025_01495); succinyl-CoA synthetase beta subunit: sucC (K6025_01500).
Succinate <=> Fumarate. Quinone + Succinate <=> Hydroquinone + Fumarate (R02164, EC 1.3.5.1). Catalysed by succinate dehydrogenase flavoprotein subunit: sdhA (K6025_04710); succinate dehydrogenase iron-sulfur subunit: K6025_04705; succinate dehydrogenase cytochrome b subunit: sdhC (K6025_01720); succinate dehydrogenase membrane anchor subunit: sdhD (K6025_01725).
Fe-coproporphyrin III <=> Coproporphyrin III. Fe-coproporphyrin III + 2 H+ <=> Coproporphyrin III + Fe2+ (R11329, EC 4.99.1.9). Catalysed by protoporphyrin/coproporphyrin ferrochelatase: hemH.
Aminofructose 6-phosphate <=> Iminoerythrose 4-phosphate. Aminofructose 6-phosphate + D-Ribose 5-phosphate <=> Iminoerythrose 4-phosphate + Sedoheptulose 7-phosphate (R06590, EC 2.2.1.1). Catalysed by transketolase: tkt.
AMP <=> ADP. ATP + AMP <=> 2 ADP (R00127, EC 2.7.4.3). Catalysed by adenylate kinase: K6025_04210.
IMP <=> 1-(5'-Phosphoribosyl)-5-formamido-4-imidazolecarboxamide. IMP + H2O <=> 1-(5'-Phosphoribosyl)-5-formamido-4-imidazolecarboxamide (R01127, EC 3.5.4.10). Catalysed by phosphoribosylaminoimidazolecarboxamide formyltransferase / IMP cyclohydrolase: purH (K6025_01120).
IMP <=> Xanthosine 5'-phosphate. IMP + NAD+ + H2O <=> Xanthosine 5'-phosphate + NADH + H+ (R01130, EC 1.1.1.205). Catalysed by IMP dehydrogenase: guaB (K6025_05405).
Xanthosine 5'-phosphate <=> Xanthosine. Xanthosine 5'-phosphate + H2O <=> Xanthosine + Orthophosphate (R02719, EC 3.1.3.5). Catalysed by 5'/3'-nucleotidase: surE (K6025_02270).
5-Phosphoribosylamine <=> 5-Phospho-alpha-D-ribose 1-diphosphate. 5-Phosphoribosylamine + Diphosphate + L-Glutamate <=> L-Glutamine + 5-Phospho-alpha-D-ribose 1-diphosphate + H2O (R01072, EC 2.4.2.14). Catalysed by amidophosphoribosyltransferase: purF (K6025_00150).
Apo-[acyl-carrier protein] <=> Acyl-carrier protein. CoA + Apo-[acyl-carrier protein] <=> Adenosine 3',5'-bisphosphate + Acyl-carrier protein (R01625, EC 2.7.8.7). Catalysed by holo-[acyl-carrier protein] synthase: K6025_02470.
N-Acetylornithine <=> N-Acetyl-L-glutamate 5-semialdehyde. N-Acetylornithine + 2-Oxoglutarate <=> N-Acetyl-L-glutamate 5-semialdehyde + L-Glutamate (R02283, EC 2.6.1.11). Catalysed by acetylornithine/N-succinyldiaminopimelate aminotransferase: K6025_01860.
5-Phosphoribosylamine <=> 5'-Phosphoribosylglycinamide. ATP + 5-Phosphoribosylamine + Glycine <=> ADP + Orthophosphate + 5'-Phosphoribosylglycinamide (R04144, EC 6.3.4.13). Catalysed by phosphoribosylamine---glycine ligase: purD (K6025_01395).
5'-Phosphoribosylglycinamide <=> 5'-Phosphoribosyl-N-formylglycinamide. 10-Formyltetrahydrofolate + 5'-Phosphoribosylglycinamide <=> Tetrahydrofolate + 5'-Phosphoribosyl-N-formylglycinamide (R04325, EC 2.1.2.2). Catalysed by phosphoribosylglycinamide formyltransferase 1: purN (K6025_04475).
5'-Phosphoribosyl-N-formylglycinamide <=> 2-(Formamido)-N1-(5'-phosphoribosyl)acetamidine. ATP + 5'-Phosphoribosyl-N-formylglycinamide + L-Glutamine + H2O <=> ADP + Orthophosphate + 2-(Formamido)-N1-(5'-phosphoribosyl)acetamidine + L-Glutamate (R04463, EC 6.3.5.3). Catalysed by phosphoribosylformylglycinamidine synthase subunit PurQ / glutaminase: K6025_04515.
2-(Formamido)-N1-(5'-phosphoribosyl)acetamidine <=> Aminoimidazole ribotide. ATP + 2-(Formamido)-N1-(5'-phosphoribosyl)acetamidine <=> ADP + Orthophosphate + Aminoimidazole ribotide (R04208, EC 6.3.3.1). Catalysed by phosphoribosylformylglycinamidine cyclo-ligase: purM (K6025_04590).
5-Carboxyamino-1-(5-phospho-D-ribosyl)imidazole <=> 1-(5-Phospho-D-ribosyl)-5-amino-4-imidazolecarboxylate (R07405, EC 5.4.99.18). Catalysed by 5-(carboxyamino)imidazole ribonucleotide mutase: purE (K6025_00060).
1-(5-Phospho-D-ribosyl)-5-amino-4-imidazolecarboxylate <=> 1-(5'-Phosphoribosyl)-5-amino-4-(N-succinocarboxamide)-imidazole. ATP + 1-(5-Phospho-D-ribosyl)-5-amino-4-imidazolecarboxylate + L-Aspartate <=> ADP + Orthophosphate + 1-(5'-Phosphoribosyl)-5-amino-4-(N-succinocarboxamide)-imidazole (R04591, EC 6.3.2.6). Catalysed by phosphoribosylaminoimidazole-succinocarboxamide synthase: K6025_04835.
1-(5'-Phosphoribosyl)-5-amino-4-(N-succinocarboxamide)-imidazole <=> 1-(5'-Phosphoribosyl)-5-amino-4-imidazolecarboxamide. 1-(5'-Phosphoribosyl)-5-amino-4-(N-succinocarboxamide)-imidazole <=> Fumarate + 1-(5'-Phosphoribosyl)-5-amino-4-imidazolecarboxamide (R04559, EC 4.3.2.2). Catalysed by adenylosuccinate lyase: purB (K6025_02020).
1-(5'-Phosphoribosyl)-5-amino-4-imidazolecarboxamide <=> 1-(5'-Phosphoribosyl)-5-formamido-4-imidazolecarboxamide. 10-Formyltetrahydrofolate + 1-(5'-Phosphoribosyl)-5-amino-4-imidazolecarboxamide <=> Tetrahydrofolate + 1-(5'-Phosphoribosyl)-5-formamido-4-imidazolecarboxamide (R04560, EC 2.1.2.3). Catalysed by phosphoribosylaminoimidazolecarboxamide formyltransferase / IMP cyclohydrolase: purH.
2-Octaprenyl-6-methoxy-1,4-benzoquinone <=> 2-Octaprenyl-3-methyl-6-methoxy-1,4-benzoquinone. 2-Octaprenyl-6-methoxy-1,4-benzoquinone + S-Adenosyl-L-methionine <=> 2-Octaprenyl-3-methyl-6-methoxy-1,4-benzoquinone + S-Adenosyl-L-homocysteine (R04990). Catalysed by demethylmenaquinone methyltransferase / 2-methoxy-6-polyprenyl-1,4-benzoquinol methylase: ubiE.
2-Octaprenyl-3-methyl-5-hydroxy-6-methoxy-1,4-benzoquinone <=> Ubiquinone-8. 2-Octaprenyl-3-methyl-5-hydroxy-6-methoxy-1,4-benzoquinone + S-Adenosyl-L-methionine <=> Ubiquinone-8 + S-Adenosyl-L-homocysteine (R05614, EC 2.1.1.64). Catalysed by 2-polyprenyl-6-hydroxyphenyl methylase / 3-demethylubiquinone-9 3-methyltransferase: ubiG.
Enzyme N6-(dihydrolipoyl)lysine + NAD+ <=> Enzyme N6-(lipoyl)lysine + NADH + H+ (R07618, EC 1.8.1.4). Catalysed by dihydrolipoyl dehydrogenase: lpdA.

Other genes on the map:
ppdK (K6025_04640): (GenBank) pyruvate, phosphate dikinase [K01006; EC 2.7.9.1]
plsX (K6025_04125): (GenBank) phosphate acyltransferase PlsX [K03621; EC 2.3.1.274]
